EMBL GEMs Fusobacterium perfoetens ATCC 29250: Alternate Carbon Metabolism
Organism: Fusobacterium perfoetens ATCC 29250
74 reactions and 49 genes.
The model file names no subsystems; reactions are grouped by the subsystem or pathway that their identifiers have in BiGG, VMH, KEGG or MetaCyc, so a group may be only a fragment of its pathway.

1. 5-dehydro-D-gluconate reductase, EC 1.1.1.69
   5-Dehydro-D-gluconate + H+ + NADPH <=> D-Gluconate + NADP+  (cytosol)
   Genes: T364_RS0109405 [WP_027129372_1]

2. Arabinose-5-phosphate isomerase, EC 5.3.1.13
   D-Ribulose 5-phosphate <=> D-Arabinose 5-phosphate  (cytosol)
   Genes: T364_RS0100585 [WP_035945166_1]

3. Acetyl-CoA:acetoacetyl-CoA transferase, EC 2.8.3.8
   Acetoacetate + Acetyl-CoA => Acetoacetyl-CoA + Acetate  (cytosol)
   Genes: T364_RS0109855 [WP_027129448_1] and T364_RS0109860 [WP_027129449_1]

4. N-Acetylneuraminate lyase, EC 4.1.3.3
   N-Acetylneuraminate => N-Acetyl-D-mannosamine + Pyruvate  (cytosol)
   Genes: T364_RS0103040 [WP_027128271_1] or T364_RS0105025 [WP_035945393_1]

5. N-acetyl-D-mannosamine kinase, EC 2.7.1.60
   N-Acetyl-D-mannosamine + ATP => N-Acetyl-D-mannosamine 6-phosphate + ADP + H+  (cytosol)
   Genes: hprK [WP_051532627_1]

6. N-acetylmannosamine 6-phosphate epimerase, EC 5.1.3.9
   N-Acetyl-D-mannosamine 6-phosphate <=> N-Acetyl-D-glucosamine 6-phosphate  (cytosol)
   Genes: T364_RS0105030 [WP_027128604_1]

7. N-acetylglucosamine-6-phosphate deacetylase, EC 3.5.1.25
   N-Acetyl-D-glucosamine 6-phosphate + H2O => Acetate + D-Glucosamine 6-phosphate  (cytosol)
   Genes: nagA [WP_027129071_1]

8. Glucosamine-6-phosphate deaminase, EC 3.5.99.6
   D-Glucosamine 6-phosphate + H2O => D-Fructose 6-phosphate + Ammonium  (cytosol)
   Genes: nagB [WP_027129103_1]

9. D-fructose 6-phosphate phosphatase
   D-Fructose 6-phosphate + H2O => D-Fructose + Phosphate  (cytosol)
   Genes: T364_RS0100885 [WP_027127878_1]

10. Hexokinase (D-fructose:ATP), EC 2.7.1.4
   ATP + D-Fructose => ADP + D-Fructose 6-phosphate + H+  (cytosol)
   Genes: T364_RS0107640 [WP_027129051_1]

11. Mannose-6-phosphate isomerase, EC 5.3.1.8
   D-Mannose 6-phosphate <=> D-Fructose 6-phosphate  (cytosol)
   Genes: T364_RS0105515 [WP_027128691_1]

12. Alcohol dehydrogenase (methanol), EC 1.1.1.244
   Methanol + NAD+ <=> Formaldehyde + H+ + NADH  (cytosol)
   Genes: T364_RS0106270 [WP_027128823_1]

13. Alcohol dehydrogenase (glycerol), EC 1.1.1.72
   D-Glyceraldehyde + H+ + NADH <=> Glycerol + NAD+  (cytosol)
   Genes: T364_RS0106270 [WP_027128823_1]

14. Glycerol dehydrogenase, EC 1.1.1.6
   Glycerol + NAD+ => Dihydroxyacetone + H+ + NADH  (cytosol)
   Genes: T364_RS0104300 [WP_027128494_1] or T364_RS0108540 [WP_027129216_1]

15. Alcohol dehydrogenase (butanol), EC 1.1.1, 1.1.1.-
   NAD+ + Butanol <=> Butanal + H+ + NADH  (cytosol)
   Genes: T364_RS0106270 [WP_027128823_1]

16. Aldehyde dehydrogenase (butanal, NAD)
   Butanal + H2O + NAD+ => Butyrate (n-C4:0) + 2 H+ + NADH  (cytosol)

17. Acetyl-CoA:butyrate-CoA transferase, EC 2.8.3.8
   Acetyl-CoA + Butyrate (n-C4:0) => Acetate + Butanoyl-CoA  (cytosol)
   Genes: T364_RS0109855 [WP_027129448_1] and T364_RS0109860 [WP_027129449_1]

18. Allantoate amidohydrolase, EC 3.5.3.9
   Allantoate + 2 H+ + 2 H2O => CO2 + 2 Ammonium + (-)-Ureidoglycolate  (cytosol)

19. Altronate hydrolase, EC 4.2.1.7
   D-Altronate => 2-Dehydro-3-deoxy-D-gluconate + H2O  (cytosol)
   Genes: T364_RS0109700 [WP_027129424_1]

20. 2-dehydro-3-deoxygluconokinase, EC 2.7.1.45
   2-Dehydro-3-deoxy-D-gluconate + ATP => 2-Dehydro-3-deoxy-D-gluconate 6-phosphate + ADP + H+  (cytosol)
   Genes: WP_027127753.1

21. L-fucose isomerase, EC 5.3.1.3
   D Arabinose <=> D-Ribulose  (cytosol)
   Genes: WP_035945149.1

22. 2,3-diaminopropionate amonnia lyase, EC 4.3.1.15
   2,3-diaminopropionate + H2O => 2 Ammonium + Pyruvate  (cytosol)
   Genes: dpaL [WP_027128089_1]

23. 2,4-dihydroxyhept-2-ene-1,7-dioic acid aldolase, EC 4.1.2.52
   2,4-Dihydroxyhept-2-enedioate => Pyruvate + Succinic semialdehyde  (cytosol)

24. Beta-fructofuranosidase, EC 3.2.1.26
   H2O + Sucrose 6-phosphate => D-Fructose + D-Glucose 6-phosphate  (cytosol)
   Genes: cobU [WP_027128892_1] or T364_RS10720 [WP_051532693_1]

25. Phosphoglucomutase, EC 5.4.2.5
   D-Glucose 1-phosphate <=> D-Glucose 6-phosphate  (cytosol)
   Genes: gpmI [WP_027128073_1] or glmM [WP_027128571_1]

26. Fructose-1-phosphate kinase, EC 2.7.1.56
   ATP + D-Fructose 1-phosphate => ADP + D-Fructose 1,6-bisphosphate + H+  (cytosol)
   Genes: pfkB [WP_027129359_1]

27. Glycerol-3-phosphate dehydrogenase (NADP), EC 1.1.1.94
   Glycerol 3-phosphate + NADP+ <=> Dihydroxyacetone phosphate + H+ + NADPH  (cytosol)
   Genes: T364_RS0107445 [WP_027129016_1]

28. Tagatose-bisphosphate aldolase, EC 4.1.2.40
   D-Tagatose 1,6-biphosphate <=> Dihydroxyacetone phosphate + Glyceraldehyde 3-phosphate  (cytosol)

29. Glycerol-3-phosphatase, EC 3.1.3.21
   Glycerol 3-phosphate + H2O => Glycerol + Phosphate  (cytosol)
   Genes: T364_RS0100885 [WP_027127878_1]

30. A-galactosidase (melibiose), EC 3.2.1.22
   H2O + Melibiose => D-Galactose + D-Glucose  (cytosol)
   Genes: T364_RS0106490 [WP_027128858_1] or T364_RS10690 [WP_051532686_1]

31. Galactokinase, EC 2.7.1.6
   ATP + D-Galactose <=> ADP + Alpha-D-Galactose 1-phosphate + H+  (cytosol)
   Genes: WP_035945708.1

32. Galactitol-1-phosphate dehydrogenase, EC 1.1.1.251, 1.1.1.
   Galactitol 1-phosphate + NAD+ <=> H+ + NADH + D-Tagatose 6-phosphate  (cytosol)

33. Phosphofructokinase, EC 2.7.1.56
   ATP + D-Tagatose 6-phosphate => ADP + H+ + D-Tagatose 1,6-biphosphate  (cytosol)
   Genes: pfkA [WP_027129458_1]

34. Glucuronate isomerase (D-glucuronate), EC 5.3.1.12
   D-Glucuronate <=> D-Fructuronate  (cytosol)

35. Mannonate oxidoreductase, EC 1.1.1.57
   D-Mannonate + NAD+ <=> D-Fructuronate + H+ + NADH  (cytosol)
   Genes: T364_RS0100225 [WP_027127755_1]

36. Glucuronate isomerase (D-galacturonate), EC 5.3.1.12
   D-Galacturonate <=> D-Tagaturonate  (cytosol)

37. Tagaturonate reductase, EC 1.1.1.58
   D-Altronate + NAD+ <=> H+ + NADH + D-Tagaturonate  (cytosol)

38. Hydroxypyruvate reductase (NADH), EC 1.1.1.81
   H+ + Hydroxypyruvate + NADH => (R)-Glycerate + NAD+  (cytosol)
   Genes: T364_RS0101525 [WP_027127999_1]

39. Tartronate semialdehyde reductase, EC 1.1.1.60
   2-Hydroxy-3-oxopropanoate + H+ + NADH <=> (R)-Glycerate + NAD+  (cytosol)
   Genes: T364_RS0106470 [WP_027128855_1]

40. Acetyl-CoA:hexanoate-CoA transferase, EC 2.8.3.8
   Acetyl-CoA + Hexanoate (n-C6:0) => Acetate + Hexanoyl-CoA (n-C6:0CoA)  (cytosol)
   Genes: T364_RS0109855 [WP_027129448_1] and T364_RS0109860 [WP_027129449_1]

41. Ketoinositol reductase
   Myo-Inositol + NADP+ <=> H+ + NADPH + 2-Inosose  (cytosol)
   Genes: T364_RS0106825 [WP_027128913_1]

42. Lacaldehyde reductase (S-propane-1,2-diol forming), EC 1.1.1.77
   H+ + L-Lactaldehyde + NADH <=> (S)-Propane-1,2-diol + NAD+  (cytosol)
   Genes: T364_RS0106270 [WP_027128823_1]

43. 2-methylcitrate dehydratase, EC 4.2.1.79
   2-Methylcitrate => Cis-2-Methylaconitate + H2O  (cytosol)

44. 2-methylisocitrate dehydratase, EC 4.2.1.99
   Cis-2-Methylaconitate + H2O <=> Methylisocitrate  (cytosol)
   Genes: T364_RS0102075 [WP_027128099_1]

45. Methylmalonyl-CoA decarboxylase, EC 4.1.1.9
   H+ + (S)-Methylmalonyl-CoA => CO2 + Propanoyl-CoA  (cytosol)

46. Pyruvate synthase
   2-Oxobutanoate + CoA + Ferredoxin (oxidized form 4:2) <=> CO2 + H+ + Propanoyl-CoA + Ferredoxin (reduced form 4:2)  (cytosol)

47. 4-methyl-2-oxopentaoate dehydrogenase (ferredoxin)
   4-Methyl-2-oxopentanoate + CoA + Ferredoxin (oxidized form 4:2) <=> CO2 + H+ + Isovaleryl-CoA + Ferredoxin (reduced form 4:2)  (cytosol)

48. 3-methyl-2-oxopentanoate dehydrogenase (ferredoxin)
   (S)-3-Methyl-2-oxopentanoate + CoA + Ferredoxin (oxidized form 4:2) <=> CO2 + H+ + 2-Methylbutanoyl-CoA + Ferredoxin (reduced form 4:2)  (cytosol)

49. 3-oxoacid CoA-transferase (Succinyl-CoA: 3-methylbutanoate)
   Succinyl-CoA + 3-Methylbutanoic acid <=> Succinate + Isovaleryl-CoA  (cytosol)
   Genes: T364_RS0103315 [WP_035945284_1]

50. Phosphate acetyltransferase, EC 2.3.1.8
   Phosphate + Propanoyl-CoA => CoA + Propanoyl phosphate  (cytosol)
   Genes: pta [WP_027128942_1]

51. Propionate kinase, EC 2.7.2.15
   ADP + Propanoyl phosphate <=> ATP + Propionate (n-C3:0)  (cytosol)
   Genes: T364_RS0107035 [WP_027128943_1]

52. Acetate-CoA ligase (ADP-forming), EC 6.2.1.13
   ATP + CoA + Propionate (n-C3:0) => ADP + Phosphate + Propanoyl-CoA  (cytosol)

53. D-mannonate hydrolyase, EC 4.2.1.8
   D-Mannonate => 2-Dehydro-3-deoxy-D-gluconate + H2O  (cytosol)
   Genes: uxuA [WP_027127759_1]

54. 2-Oxobutanoate formate lyase, EC 2.3.1.54
   2-Oxobutanoate + CoA => Formate + Propanoyl-CoA  (cytosol)
   Genes: pflB [WP_027129232_1] or (hpfG [WP_027128822_1] and hpfH [WP_035945468_1]) or (pflB [WP_027129232_1] and WP_035945599.1)

55. Phosphoglycolate phosphatase, EC 3.1.3.18
   2-Phosphoglycolate + H2O => Glycolate + Phosphate  (cytosol)
   Genes: T364_RS0100615 [WP_027127828_1]

56. Phosphomannomutase, EC 5.4.2.8
   D-Mannose 1-phosphate <=> D-Mannose 6-phosphate  (cytosol)
   Genes: T364_RS0109370 [WP_027129366_1]

57. Mannose 6-phosphate phosphatase
   H2O + D-Mannose 6-phosphate => D-Mannose + Phosphate  (cytosol)
   Genes: T364_RS0100885 [WP_027127878_1]

58. Hexokinase (D-mannose:ATP), EC 2.7.1.7
   ATP + D-Mannose => ADP + H+ + D-Mannose 6-phosphate  (cytosol)

59. Phosphopentomutase 2 (deoxyribose), EC 5.4.2.7
   2-Deoxy-D-ribose 1-phosphate <=> 2-Deoxy-D-ribose 5-phosphate  (cytosol)

60. Deoxyribose-phosphate aldolase, EC 4.1.2.4
   2-Deoxy-D-ribose 5-phosphate => Acetaldehyde + Glyceraldehyde 3-phosphate  (cytosol)
   Genes: deoC [WP_027127948_1]

61. Sucrose hydrolyzing enzyme, EC 3.2.1.48
   H2O + Sucrose => D-Fructose + D-Glucose  (cytosol)
   Genes: cobU [WP_027128892_1]

62. Trehalose-6-phosphate hydrolase, EC 3.2.1.93
   H2O + Alpha,alpha'-Trehalose 6-phosphate => D-Glucose 6-phosphate + D-Glucose  (cytosol)
   Genes: treC [WP_027128554_1]

63. UDPglucose 4-epimerase, EC 5.1.3.2
   UDPglucose <=> UDPgalactose  (cytosol)
   Genes: galE [WP_027128053_1]

64. Amylomaltase (maltotriose), EC 2.4.1.25
   Maltose + Maltotriose => D-Glucose + Maltotetraose  (cytosol)
   Genes: WP_027127751.1

65. Amylomaltase (maltotetraose), EC 2.4.1.25
   Maltose + Maltotetraose => D-Glucose + Maltopentaose  (cytosol)
   Genes: WP_027127751.1

66. Amylomaltase (maltopentaose), EC 2.4.1.25
   Maltose + Maltopentaose => D-Glucose + Maltohexaose  (cytosol)
   Genes: WP_027127751.1

67. Amylomaltase (maltohexaose), EC 2.4.1.25
   Maltose + Maltohexaose => D-Glucose + Maltoheptaose  (cytosol)
   Genes: WP_027127751.1

68. Maltodextrin glucosidase (maltoheptaose), EC 3.2.1.20
   H2O + Maltoheptaose => D-Glucose + Maltohexaose  (cytosol)
   Genes: T364_RS0106490 [WP_027128858_1] or T364_RS10690 [WP_051532686_1]

69. Maltodextrin glucosidase (maltohexaose), EC 3.2.1.20
   H2O + Maltohexaose => D-Glucose + Maltopentaose  (cytosol)
   Genes: T364_RS0106490 [WP_027128858_1] or T364_RS10690 [WP_051532686_1]

70. Maltodextrin glucosidase (maltopentaose), EC 3.2.1.74
   H2O + Maltopentaose => D-Glucose + Maltotetraose  (cytosol)
   Genes: T364_RS0106490 [WP_027128858_1] or T364_RS10690 [WP_051532686_1]

71. Maltodextrin glucosidase (maltotetraose)
   H2O + Maltotetraose => D-Glucose + Maltotriose  (cytosol)
   Genes: T364_RS0106490 [WP_027128858_1] or T364_RS10690 [WP_051532686_1]

72. Maltodextrin glucosidase (maltotriose), EC 3.2.1.20
   H2O + Maltotriose => D-Glucose + Maltose  (cytosol)
   Genes: T364_RS0106490 [WP_027128858_1] or T364_RS10690 [WP_051532686_1]

73. Ribose 5-phosphate phosphatase
   H2O + Alpha-D-Ribose 5-phosphate => Phosphate + D-Ribose  (cytosol)
   Genes: T364_RS0100885 [WP_027127878_1]

74. Ribokinase, EC 2.7.1.15
   ATP + D-Ribose => ADP + H+ + Alpha-D-Ribose 5-phosphate  (cytosol)

Genes: T364_RS0109405, T364_RS0100585, T364_RS0109855, T364_RS0109860, T364_RS0103040, T364_RS0105025, nagA, T364_RS0106270, T364_RS0109700, WP_027127751.1, T364_RS0105030, hprK, WP_035945149.1, dpaL, WP_027127753.1, deoC, T364_RS0100885, cobU, T364_RS10720, pfkB, T364_RS0107445, nagB, WP_035945708.1, T364_RS0106490, T364_RS10690, T364_RS0104300, T364_RS0108540, T364_RS0107640, T364_RS0101525, T364_RS0106825, T364_RS0105515, T364_RS0100225, T364_RS0102075, uxuA, pflB, hpfG, hpfH, WP_035945599.1, T364_RS0103315, pfkA, T364_RS0100615, gpmI, glmM, T364_RS0109370, T364_RS0107035, pta, treC, T364_RS0106470, galE